Pathway: Bacterial secretion system - Mycoplasma sp. 1654_15
KEGG pathway mycp03070
Organism: Mycoplasma sp. 1654_15 (Prokaryotes > Bacteria > Mycoplasmatota > Mycoplasma)
Derived from the reference map by orthology, which does not show that the pathway is active here.
Only part of this genome's gene assignments is listed here.
Class: Environmental Information Processing > Membrane transport

[Genes]
  secE (HF996_02650): preprotein translocase subunit SecE [K03073]
  secG (HF996_01370): preprotein translocase subunit SecG [K03075]
  secY (HF996_01850): preprotein translocase subunit SecY [K03076]
  ffh (HF996_01700): signal recognition particle subunit SRP54 [K03106; EC 3.6.5.4]
  ftsY (HF996_03475): fused signal recognition particle receptor [K03110]
